One subsystem of Rectum.out.p_ctg.gfa.seq.fa.len.linear.fa.bin.1271 (ParkinsonLab/ChickenGIT_modeling), a genome-scale metabolic model of an organism or community that the file does not name: 3 reactions and 2 genes.

reaction | equation | compartment | EC | gene rule | PMID
L-Tryptophan:2-oxoglutarate aminotransferase | 2-Oxoglutarate + L-Tryptophan <-> L-Glutamate + Indolepyruvate | cytosol | 2.6.1.1, 2.6.1.57, 2.6.1.27 | sequence_1_764525_763350 | -
5-Hydroxy-L-tryptophan:2-oxoglutarate aminotransferase | 2-Oxoglutarate + 5-Hydroxy-L-tryptophan <-> L-Glutamate + 5-Hydroxyindolepyruvate | cytosol | 2.6.1.1, 2.6.1.57, 2.6.1.27 | sequence_1_764525_763350 | -
Chorismate pyruvatemutase | Chorismate -> Prephenate | cytosol | 5.4.99.5 | sequence_1_765423_764560 | -

Genes: sequence_1_764525_763350, sequence_1_765423_764560

Subsystem: L-tyrosine biosynthesis I